Citrate cycle (TCA cycle) in Pseudomonas aeruginosa UCBPP-PA14
Subsystem of Pseudomonas aeruginosa UCBPP-PA14 MUC5B (ccomee/python-file), a genome-scale metabolic model of Pseudomonas aeruginosa UCBPP-PA14. It holds 5 reactions and 12 genes.

reaction | equation | compartment | EC | gene rule | PMID
rxn00199: Oxalosuccinate:NADP+ oxidoreductase (decarboxylating) | CO2 + 2-Oxoglutarate => H+ + Oxalosuccinate | cytosol | 1.1.1.42 | idh [PA14_30180] or icd [PA14_30190] | -
rxn01387: Isocitrate:NADP+ oxidoreductase (decarboxylating) | NADPH + H+ + Oxalosuccinate => NADP + Isocitrate | cytosol | 1.1.1.42 | idh [PA14_30180] or icd [PA14_30190] | -
rxn00973: Aconitase | Isocitrate => Citrate | cytosol | 4.2.1.3 | acnB [PA14_41470] or acnA [PA14_44290] | -
rxn00154: Pyruvate dehydrogenase | NAD + CoA + Pyruvate => NADH + CO2 + Acetyl-CoA | cytosol | 1.2.4.1, 1.8.1.4, 2.3.1.12 | aceA [PA14_66290] and aceF [PA14_66310] and lpd3 [PA14_63850] and PA14_19900 and pdhB [PA14_19910] | -
rxn00799: Fumarase | H2O + Fumarate => L-Malate | cytosol | 4.2.1.2 | fumC2 [PA14_53220] or fumC1 [PA14_58030] or fumA [PA14_56300] | -

Genes: idh, icd, aceA, aceF, lpd3, PA14_19900, pdhB, fumC2, fumC1, fumA, acnB, acnA